One subsystem of AGORA2 Streptococcus agalactiae GB00082, a genome-scale metabolic model of Streptococcus agalactiae GB00082, version 2.01: 11 reactions and 11 genes.

1. acetyl-CoA C-acyltransferase (butanoyl-CoA) (r), EC 2.3.1.16
   Acetyl-CoA + Butanoyl-CoA <=> 3-Oxohexanoyl-CoA + CoA  (cytosol)
   Genes: SAG0306_RS116460 or (SAG0306_RS116460 or WP_000796107.1)

2. acetyl-CoA C-acyltransferase (hexanoyl-CoA) (r), EC 2.3.1.16
   Acetyl-CoA + Hexanoyl-CoA (n-C6:0CoA) <=> 3-Oxooctanoyl-CoA + CoA  (cytosol)
   Genes: SAG0306_RS116460

3. acetyl-CoA C-acyltransferase (octanoyl-CoA) (r), EC 2.3.1.16
   Acetyl-CoA + Octanoyl-CoA (n-C8:0CoA) <=> 3-Oxodecanoyl-CoA + CoA  (cytosol)
   Genes: SAG0306_RS116460

4. acetyl-CoA C-acyltransferase (decanoyl-CoA) (r), EC 2.3.1.16
   Acetyl-CoA + Decanoyl-CoA (n-C10:0CoA) <=> 3-Oxododecanoyl-CoA + CoA  (cytosol)
   Genes: SAG0306_RS116460

5. acetyl-CoA C-acyltransferase (dodecanoyl-CoA) (r), EC 2.3.1.16
   Acetyl-CoA + Dodecanoyl-CoA (n-C12:0CoA) <=> 3-Oxotetradecanoyl-CoA + CoA  (cytosol)
   Genes: SAG0306_RS116460

6. acetyl-CoA C-acyltransferase (tetradecanoyl-CoA) (r), EC 2.3.1.16
   Acetyl-CoA + Tetradecanoyl-CoA (n-C14:0CoA) <=> 3-oxopalmitoyl-CoA(4-) + CoA  (cytosol)
   Genes: SAG0306_RS116460

7. Acetyl Coenzyme A Acp Transacylase, EC 2.3.1.38
   acyl carrier protein + Acetyl-CoA <=> Acetyl-ACP + CoA  (cytosol)
   Genes: (SAG0306_RS114205 or SAG0306_RS120290) and SAG0306_RS120265

8. (3S)-3-Hydroxyacyl-CoA:NAD+ oxidoreductase
   (S)-3-Hydroxyacyl-CoA + NAD+ <=> 3-Oxoacyl-CoA + H+ + NADH  (cytosol)
   Genes: SAG0306_RS115090

9. (S)-3-Hydroxybutanoyl-CoA:NADP+ oxidoreductase
   3-Hydroxybutanoyl-CoA + NADP+ <=> Acetoacetyl-CoA + 2 H+ + NADPH  (cytosol)
   Genes: SAG0306_RS115090 or WP_000153115.1

10. Malonyl Coenzyme A-Acp Transacylase, EC 2.3.1.85
   acyl carrier protein + Malonyl-CoA <=> CoA + Malonyl-[acyl-carrier protein]  (cytosol)
   Genes: fabD or SAG0306_RS120280

11. Palmitoyl-CoA:retinol O-acyltransferase
   O2 + Palmitoyl-CoA (n-C16:0CoA) + All-trans-Retinol => Retinyl Palmitate + CoA + H2O  (cytosol)
   Genes: WP_032455382.1 or SAG0306_RS112050

Subsystem: Fatty acid oxidation